One subsystem of iYLI647 (yanglu12/FBA_Analysis), a genome-scale metabolic model of Yarrowia lipolytica CLIB122: 4 reactions.

- CO2 [cytoplasm] <-> CO2 [Golgi]. CO2 Golgi transport, no gene assigned.
- H [cytoplasm] + GDP [Golgi] <-> GDP [cytoplasm] + H [Golgi]. GDP Golgi transport via proton anitport, no gene assigned.
- phosphatidylethanolamine yeast specific [cytoplasm] <-> phosphatidylethanolamine yeast specific [Golgi]. phosphatidylethanolamine Golgi transport yeast specific, no gene assigned.
- phosphatidylserine yeast specific [cytoplasm] <-> phosphatidylserine yeast specific [Golgi]. phosphatidylserine Golgi transport yeast specific, no gene assigned.

Subsystem: Transport Golgi Apparatus